Benzoate degradation in Escherichia coli 2362 75
Subsystem of AGORA2 Escherichia coli 2362 75, a genome-scale metabolic model of Escherichia coli 2362 75, version 2.01. It holds 3 reactions and 2 genes.

reaction | equation | compartment | EC | gene rule | PMID
3-oxoadipyl-CoA thiolase | Coenzyme A + 3-Oxoadipyl-CoA => Acetyl-CoA + Succinyl-CoA | cytosol | 2.3.1.174 | - | -
1,2-dihydrodihydroxybenzoate dehydrogenase | cis-1,2-dihydroxycyclohexa-3,5-diene-1-carboxylate + Nicotinamide adenine dinucleotide => Catechol + Carbon dioxide + proton + Nicotinamide adenine dinucleotide - reduced | cytosol | 1.3.1.25 | WP_000347657.1 | -
benzoylformate carboxy-lyase | Benzoylformate + proton <=> Benzaldehyde + Carbon dioxide | cytosol | - | EC236275_RS11285 | -